Path2Models BMID000000140315: Biosynthesis of unsaturated fatty acids
Organism: Buchnera aphidicola subsp. Acyrthosiphon pisum (strain JF98)
6 reactions and 5 genes.
The model assigns no subsystems; reactions are grouped by the KEGG pathway of their KEGG reaction, so a group may be only a fragment of its pathway. Arrows are two-way because the pipeline did not curate directions.

1. R07765, EC 1.3.1.93
   H(+) + NADH(2-) + (2E)-Octadecenoyl-[acp] <-> Octadecanoyl-[acyl-carrier protein] + NAD(+)  (intracellular)
   Genes: CWU_01735
   KEGG R07765

2. R07764, EC 4.2.1.134
   H2O + (2E)-Octadecenoyl-[acp] <-> 3-Hydroxyoctadecanoyl-[acp]  (intracellular)
   Genes: CWU_01570
   KEGG R07764

3. R07763, EC 1.1.1.100
   H(+) + 3-Oxostearoyl-[acp] + NADPH <-> 3-Hydroxyoctadecanoyl-[acp] + NADP(+)  (intracellular)
   Genes: CWU_02285
   KEGG R07763

4. R07759, EC 1.1.1.-, 1.1.1.211, 1.1.1.330
   H(+) + 3-oxooctadecanoyl-CoA(4-) + NADPH <-> 3-hydroxyoctadecanoyl-CoA(4-) + NADP(+)  (intracellular)
   Genes: CWU_02285
   KEGG R07759

5. R07762, EC 2.3.1.179, 2.3.1.199, 2.3.1.41
   CO(2) + 3-Oxostearoyl-[acp] + holo-[acyl-carrier protein] <-> carboxyacetyl-[acyl-carrier protein] + palmitoyl-[acyl-carrier protein]  (intracellular)
   Genes: CWU_00560
   KEGG R07762

6. Palmitoyl-CoA hydrolase, EC 3.1.2.2, 3.1.2.22
   H2O + palmitoyl-CoA <-> H(+) + palmitate + CoA  (intracellular)
   Genes: CWU_01790
   KEGG R01274

Genes: CWU_01735, CWU_01570, CWU_02285, CWU_00560, CWU_01790